Lactobacillus brevis strain 100D8 (Tjmoutinho/Lactobacillus): Glutathione metabolism
Organism: Levilactobacillus brevis
5 reactions and 7 genes.
The model file names no subsystems; reactions are grouped by the subsystem or pathway that their identifiers have in BiGG, VMH, KEGG or MetaCyc, so a group may be only a fragment of its pathway.

reaction | equation | compartment | EC | gene rule | PMID
L-cysteinylglycine dipeptidase | H2O + Cys-Gly <=> Glycine + L-Cysteine | cytosol | 3.4.11.1, 3.4.11.2, 3.4.11.23 | (1580__SBML_DOTySBML_DOT__peg_._423 or 1580__SBML_DOTySBML_DOT__peg_._513) or 1580__SBML_DOTySBML_DOT__peg_._1826 | -
L-Glutamate:L-cysteine gamma-ligase (ADP-forming) | ATP + L-Glutamate + L-Cysteine => ADP + Phosphate + H+ + gamma-Glutamylcysteine | cytosol | 6.3.2.2 | 1580__SBML_DOTySBML_DOT__peg_._91 | -
glutathione gamma-glutamylaminopeptidase | L-Glutamate + Cys-Gly => H2O + GSH | cytosol | 2.3.2.2, 3.4.19.13 | - | -
Glutathione:hydrogen-peroxide oxidoreductase | H2O2 + 2 GSH => 2 H2O + Oxidized glutathione | cytosol | 1.11.1.9 | 1580__SBML_DOTySBML_DOT__peg_._510 or 1580__SBML_DOTySBML_DOT__peg_._510 | -
Thiosulfate:thiol sulfurtransferase | 2 GSH + H2S2O3 <=> H+ + Sulfite + Oxidized glutathione + H2S | cytosol | 2.8.1.3 | 1580__SBML_DOTySBML_DOT__peg_._2214 or 1580__SBML_DOTySBML_DOT__peg_._2215 | -